Fatty acid synthesis in an organism or community that the file does not name
Subsystem of MegaModel for ASV00004 from 2 GCFs (ModelSEED/ProjectNotebooks), a genome-scale metabolic model of an organism or community that the file does not name. It holds 66 reactions and 7 genes.
The model file names no subsystems; reactions are grouped by the subsystem or pathway that their identifiers have in BiGG, VMH, KEGG or MetaCyc, so a group may be only a fragment of its pathway.

1. 2-methylpropionyl-ACPmalonyl-[acyl-carrier-protein] C-acyltransferase (decarboxylating), EC 2.3.1.41
   2-methylpropionyl-ACP,isobutyryl-ACP + H+ + Malonyl-[acyl-carrier protein] → 4-methyl-3-oxo-pentanoyl-ACP + acyl carrier protein + CO2  (cytosol)
   Genes: g.3735.peg.1787 and (g.3735.peg.1640 or g.3735.peg.1674)

2. 4-methyl-3-oxo-pentanoyl-ACPNADP+ oxidoreductase, EC 1.1.1.100
   4-methyl-3-oxo-pentanoyl-ACP + H+ + NADPH ⇌ 4-methyl-3-hydroxy-pentanoyl-ACP + NADP+  (cytosol)
   Genes: g.3735.peg.1298 or g.3735.peg.745 or g.3735.peg.755

3. 3-methylbutanoyl-ACPmalonyl-[acyl-carrier-protein] C-acyltransferase (decarboxylating), EC 2.3.1.41
   3-methylbutanoyl-ACP,isovaleryl-ACP + H+ + Malonyl-[acyl-carrier protein] → 5-methyl-3-oxo-hexanoyl-ACP + acyl carrier protein + CO2  (cytosol)
   Genes: g.3735.peg.1787 and (g.3735.peg.1640 or g.3735.peg.1674)

4. 5-methyl-3-oxo-hexanoyl-ACPNADP+ oxidoreductase, EC 1.1.1.100
   5-methyl-3-oxo-hexanoyl-ACP + H+ + NADPH ⇌ 5-methyl-3-hydroxy-hexanoyl-ACP + NADP+  (cytosol)
   Genes: g.3735.peg.755 or g.3735.peg.1298 or g.3735.peg.745

5. 5-methyl-3-hydroxy-hexanoyl-ACP hydro-lyase, EC 4.2.1.59
   5-methyl-3-hydroxy-hexanoyl-ACP → 5-methyl-trans-hex-2-enoyl-ACP + H2O  (cytosol)

6. 5-methyl-trans-hex-2-enoyl-ACPNAD+ oxidoreductase (A-specific), EC 1.3.1.9
   5-methyl-trans-hex-2-enoyl-ACP + H+ + NADH → 5-methyl-hexanoyl-ACP + NAD+  (cytosol)
   Genes: g.3735.peg.1032

7. 5-methyl-hexanoyl-ACPmalonyl-[acyl-carrier-protein] C-acyltransferase (decarboxylating), EC 2.3.1.41
   5-methyl-hexanoyl-ACP + H+ + Malonyl-[acyl-carrier protein] → 7-methyl-3-oxo-octanoyl-ACP + acyl carrier protein + CO2  (cytosol)
   Genes: (g.3735.peg.1674 or g.3735.peg.1640) and g.3735.peg.1787

8. 7-methyl-3-oxo-octanoyl-ACPNADP+ oxidoreductase, EC 1.1.1.100
   7-methyl-3-oxo-octanoyl-ACP + H+ + NADPH ⇌ 7-methyl-3-hydroxy-octanoyl-ACP + NADP+  (cytosol)
   Genes: g.3735.peg.1298 or g.3735.peg.745 or g.3735.peg.755

9. 7-methyl-3-hydroxy-octanoyl-ACP hydro-lyase, EC 4.2.1.59
   7-methyl-3-hydroxy-octanoyl-ACP → 7-methyl-trans-oct-2-enoyl-ACP + H2O  (cytosol)

10. 7-methyl-trans-oct-2-enoyl-ACPNAD+ oxidoreductase (A-specific), EC 1.3.1.9
   7-methyl-trans-oct-2-enoyl-ACP + H+ + NADH → 7-methyl-octanoyl-ACP + NAD+  (cytosol)
   Genes: g.3735.peg.1032

11. 7-methyl-octanoyl-ACPmalonyl-[acyl-carrier-protein] C-acyltransferase (decarboxylating), EC 2.3.1.41
   7-methyl-octanoyl-ACP + H+ + Malonyl-[acyl-carrier protein] → 9-methyl-3-oxo-decanoyl-ACP + acyl carrier protein + CO2  (cytosol)
   Genes: g.3735.peg.1787 and (g.3735.peg.1640 or g.3735.peg.1674)

12. 9-methyl-3-oxo-decanoyl-ACPNADP+ oxidoreductase, EC 1.1.1.100
   9-methyl-3-oxo-decanoyl-ACP + H+ + NADPH ⇌ 9-methyl-3-hydroxy-decanoyl-ACP + NADP+  (cytosol)
   Genes: g.3735.peg.755 or g.3735.peg.1298 or g.3735.peg.745

13. 9-methyl-3-hydroxy-decanoyl-ACP hydro-lyase, EC 4.2.1.59
   9-methyl-3-hydroxy-decanoyl-ACP → 9-methyl-trans-dec-2-enoyl-ACP + H2O  (cytosol)

14. 9-methyl-trans-dec-2-enoyl-ACPNAD+ oxidoreductase (A-specific), EC 1.3.1.9
   9-methyl-trans-dec-2-enoyl-ACP + H+ + NADH → 9-methyl-decanoyl-ACP + NAD+  (cytosol)
   Genes: g.3735.peg.1032

15. 9-methyl-decanoyl-ACPmalonyl-[acyl-carrier-protein] C-acyltransferase (decarboxylating), EC 2.3.1.41
   9-methyl-decanoyl-ACP + H+ + Malonyl-[acyl-carrier protein] → 11-methyl-3-oxo-dodecanoyl-ACP + acyl carrier protein + CO2  (cytosol)
   Genes: (g.3735.peg.1674 or g.3735.peg.1640) and g.3735.peg.1787

16. 11-methyl-3-oxo-dodecanoyl-ACPNADP+ oxidoreductase, EC 1.1.1.100
   11-methyl-3-oxo-dodecanoyl-ACP + H+ + NADPH ⇌ 11-methyl-3-hydroxy-dodecanoyl-ACP + NADP+  (cytosol)
   Genes: g.3735.peg.755 or g.3735.peg.745 or g.3735.peg.1298

17. 11-methyl-3-hydroxy-dodecanoyl-ACP hydro-lyase, EC 4.2.1.59
   11-methyl-3-hydroxy-dodecanoyl-ACP → 11-methyl-trans-dodec-2-enoyl-ACP + H2O  (cytosol)

18. 11-methyl-trans-dodec-2-enoyl-ACPNAD+ oxidoreductase (A-specific), EC 1.3.1.9
   11-methyl-trans-dodec-2-enoyl-ACP + H+ + NADH → 11-methyl-dodecanoyl-ACP + NAD+  (cytosol)
   Genes: g.3735.peg.1032

19. 11-methyl-dodecanoyl-ACPmalonyl-[acyl-carrier-protein] C-acyltransferase (decarboxylating), EC 2.3.1.41
   11-methyl-dodecanoyl-ACP + H+ + Malonyl-[acyl-carrier protein] → 13-methyl-3-oxo-tetra-decanoyl-ACP + acyl carrier protein + CO2  (cytosol)
   Genes: g.3735.peg.1787 and (g.3735.peg.1674 or g.3735.peg.1640)

20. 13-methyl-3-oxo-tetra-decanoyl-ACPNADP+ oxidoreductase, EC 1.1.1.100
   13-methyl-3-oxo-tetra-decanoyl-ACP + H+ + NADPH ⇌ 13-methyl-3-hydroxy-tetra-decanoyl-ACP + NADP+  (cytosol)
   Genes: g.3735.peg.755 or g.3735.peg.1298 or g.3735.peg.745

21. 13-methyl-3-hydroxy-tetra-decanoyl-ACP hydro-lyase, EC 4.2.1.59
   13-methyl-3-hydroxy-tetra-decanoyl-ACP → 13-methyl-trans-tetra-dec-2-enoyl-ACP + H2O  (cytosol)

22. 13-methyl-trans-tetra-dec-2-enoyl-ACPNAD+ oxidoreductase (A-specific), EC 1.3.1.9
   13-methyl-trans-tetra-dec-2-enoyl-ACP + H+ + NADH → 13-methyl-tetra-decanoyl-ACP + NAD+  (cytosol)
   Genes: g.3735.peg.1032

23. 13-methyl-tetra-decanoyl-ACPmalonyl-[acyl-carrier-protein] C-acyltransferase (decarboxylating), EC 2.3.1.41
   13-methyl-tetra-decanoyl-ACP + H+ + Malonyl-[acyl-carrier protein] → 15-methyl-3-oxo-hexa-decanoyl-ACP + acyl carrier protein + CO2  (cytosol)
   Genes: (g.3735.peg.1674 or g.3735.peg.1640) and g.3735.peg.1787

24. 15-methyl-3-oxo-hexa-decanoyl-ACPNADP+ oxidoreductase, EC 1.1.1.100
   15-methyl-3-oxo-hexa-decanoyl-ACP + H+ + NADPH ⇌ 15-methyl-3-hydroxy-hexa-decanoyl-ACP + NADP+  (cytosol)
   Genes: g.3735.peg.755 or g.3735.peg.1298 or g.3735.peg.745

25. 15-methyl-3-hydroxy-hexa-decanoyl-ACP hydro-lyase, EC 4.2.1.59
   15-methyl-3-hydroxy-hexa-decanoyl-ACP → 15-methyl-trans-hexa-dec-2-enoyl-ACP + H2O  (cytosol)

26. 15-methyl-trans-hexa-dec-2-enoyl-ACPNAD+ oxidoreductase (A-specific), EC 1.3.1.9
   15-methyl-trans-hexa-dec-2-enoyl-ACP + H+ + NADH → 15-methyl-hexa-decanoyl-ACP + NAD+  (cytosol)
   Genes: g.3735.peg.1032

27. 4-methyl-3-oxo-hexanoyl-ACPmalonyl-[acyl-carrier-protein] C-acyltransferase (decarboxylating), EC 2.3.1.41
   2-methylbutanoyl-ACP,2-methylbutyryl-ACP + H+ + Malonyl-[acyl-carrier protein] → 4-methyl-3-oxo-hexanoyl-ACP + acyl carrier protein + CO2  (cytosol)
   Genes: g.3735.peg.1787 and (g.3735.peg.1674 or g.3735.peg.1640)

28. 4-methyl-3-oxo-hexanoyl-ACPNADP+ oxidoreductase, EC 1.1.1.100
   4-methyl-3-oxo-hexanoyl-ACP + H+ + NADPH ⇌ 4-methyl-3-hydroxy-hexanoyl-ACP + NADP+  (cytosol)
   Genes: g.3735.peg.745 or g.3735.peg.1298 or g.3735.peg.755

29. 4-methyl-3-hydroxy-hexanoyl-ACP hydro-lyase, EC 4.2.1.59
   4-methyl-3-hydroxy-hexanoyl-ACP → 4-methyl-trans-hex-2-enoyl-ACP + H2O  (cytosol)

30. 4-methyl-trans-hex-2-enoyl-ACPNAD+ oxidoreductase (A-specific), EC 1.3.1.9
   4-methyl-trans-hex-2-enoyl-ACP + H+ + NADH → 4-methyl-hexanoyl-ACP + NAD+  (cytosol)
   Genes: g.3735.peg.1032

31. 4-methyl-hexanoyl-ACPmalonyl-[acyl-carrier-protein] C-acyltransferase (decarboxylating), EC 2.3.1.41
   4-methyl-hexanoyl-ACP + H+ + Malonyl-[acyl-carrier protein] → 6-methyl-3-oxo-octanoyl-ACP + acyl carrier protein + CO2  (cytosol)
   Genes: (g.3735.peg.1640 or g.3735.peg.1674) and g.3735.peg.1787

32. 6-methyl-3-oxo-octanoyl-ACPNADP+ oxidoreductase, EC 1.1.1.100
   6-methyl-3-oxo-octanoyl-ACP + H+ + NADPH ⇌ 6-methyl-3-hydroxy-octanoyl-ACP + NADP+  (cytosol)
   Genes: g.3735.peg.755 or g.3735.peg.1298 or g.3735.peg.745

33. 6-methyl-3-hydroxy-octanoyl-ACP hydro-lyase, EC 4.2.1.59
   6-methyl-3-hydroxy-octanoyl-ACP → 6-methyl-trans-oct-2-enoyl-ACP + H2O  (cytosol)

34. 6-methyl-trans-oct-2-enoyl-ACPNAD+ oxidoreductase (A-specific), EC 1.3.1.9
   6-methyl-trans-oct-2-enoyl-ACP + H+ + NADH → 6-methyl-octanoyl-ACP + NAD+  (cytosol)
   Genes: g.3735.peg.1032

35. 6-methyl-octanoyl-ACPmalonyl-[acyl-carrier-protein] C-acyltransferase (decarboxylating), EC 2.3.1.41
   6-methyl-octanoyl-ACP + H+ + Malonyl-[acyl-carrier protein] → 8-methyl-3-oxo-decanoyl-ACP + acyl carrier protein + CO2  (cytosol)
   Genes: g.3735.peg.1787 and (g.3735.peg.1640 or g.3735.peg.1674)

36. 8-methyl-3-oxo-decanoyl-ACPNADP+ oxidoreductase, EC 1.1.1.100
   8-methyl-3-oxo-decanoyl-ACP + H+ + NADPH ⇌ 8-methyl-3-hydroxy-decanoyl-ACP + NADP+  (cytosol)
   Genes: g.3735.peg.1298 or g.3735.peg.745 or g.3735.peg.755

37. 8-methyl-3-hydroxy-decanoyl-ACP hydro-lyase, EC 4.2.1.59
   8-methyl-3-hydroxy-decanoyl-ACP → 8-methyl-trans-dec-2-enoyl-ACP + H2O  (cytosol)

38. 8-methyl-trans-dec-2-enoyl-ACPNAD+ oxidoreductase (A-specific), EC 1.3.1.9
   8-methyl-trans-dec-2-enoyl-ACP + H+ + NADH → 8-methyl-decanoyl-ACP + NAD+  (cytosol)
   Genes: g.3735.peg.1032

39. 8-methyl-decanoyl-ACPmalonyl-[acyl-carrier-protein] C-acyltransferase (decarboxylating), EC 2.3.1.41
   8-methyl-decanoyl-ACP + H+ + Malonyl-[acyl-carrier protein] → 10-methyl-3-oxo-dodecanoyl-ACP + acyl carrier protein + CO2  (cytosol)
   Genes: g.3735.peg.1787 and (g.3735.peg.1674 or g.3735.peg.1640)

40. 10-methyl-3-oxo-dodecanoyl-ACPNADP+ oxidoreductase, EC 1.1.1.100
   10-methyl-3-oxo-dodecanoyl-ACP + H+ + NADPH ⇌ 10-methyl-3-hydroxy-dodecanoyl-ACP + NADP+  (cytosol)
   Genes: g.3735.peg.1298 or g.3735.peg.745 or g.3735.peg.755

41. 10-methyl-3-hydroxy-dodecanoyl-ACP hydro-lyase, EC 4.2.1.59
   10-methyl-3-hydroxy-dodecanoyl-ACP → 10-methyl-trans-dodec-2-enoyl-ACP + H2O  (cytosol)

42. 10-methyl-trans-dodec-2-enoyl-ACPNAD+ oxidoreductase (A-specific), EC 1.3.1.9
   10-methyl-trans-dodec-2-enoyl-ACP + H+ + NADH → 10-methyl-dodecanoyl-ACP + NAD+  (cytosol)
   Genes: g.3735.peg.1032

43. 10-methyl-dodecanoyl-ACPmalonyl-[acyl-carrier-protein] C-acyltransferase (decarboxylating), EC 2.3.1.41
   10-methyl-dodecanoyl-ACP + H+ + Malonyl-[acyl-carrier protein] → 12-methyl-3-oxo-tetra-decanoyl-ACP + acyl carrier protein + CO2  (cytosol)
   Genes: (g.3735.peg.1674 or g.3735.peg.1640) and g.3735.peg.1787

44. 12-methyl-3-oxo-tetra-decanoyl-ACPNADP+ oxidoreductase, EC 1.1.1.100
   12-methyl-3-oxo-tetra-decanoyl-ACP + H+ + NADPH ⇌ 12-methyl-3-hydroxy-tetra-decanoyl-ACP + NADP+  (cytosol)
   Genes: g.3735.peg.755 or g.3735.peg.1298 or g.3735.peg.745

45. 12-methyl-3-hydroxy-tetra-decanoyl-ACP hydro-lyase, EC 4.2.1.59
   12-methyl-3-hydroxy-tetra-decanoyl-ACP → 12-methyl-trans-tetra-dec-2-enoyl-ACP + H2O  (cytosol)

46. 12-methyl-trans-tetra-dec-2-enoyl-ACPNAD+ oxidoreductase (A-specific), EC 1.3.1.9
   12-methyl-trans-tetra-dec-2-enoyl-ACP + H+ + NADH → 12-methyl-tetra-decanoyl-ACP + NAD+  (cytosol)
   Genes: g.3735.peg.1032

47. 12-methyl-tetra-decanoyl-ACPmalonyl-[acyl-carrier-protein] C-acyltransferase (decarboxylating), EC 2.3.1.41
   12-methyl-tetra-decanoyl-ACP + H+ + Malonyl-[acyl-carrier protein] → 14-methyl-3-oxo-hexa-decanoyl-ACP + acyl carrier protein + CO2  (cytosol)
   Genes: g.3735.peg.1787 and (g.3735.peg.1674 or g.3735.peg.1640)

48. 14-methyl-3-oxo-hexa-decanoyl-ACPNADP+ oxidoreductase, EC 1.1.1.100
   14-methyl-3-oxo-hexa-decanoyl-ACP + H+ + NADPH ⇌ 14-methyl-3-hydroxy-hexa-decanoyl-ACP + NADP+  (cytosol)
   Genes: g.3735.peg.755 or g.3735.peg.745 or g.3735.peg.1298

49. 14-methyl-3-hydroxy-hexa-decanoyl-ACP hydro-lyase, EC 4.2.1.59
   14-methyl-3-hydroxy-hexa-decanoyl-ACP → 14-methyl-trans-hexa-dec-2-enoyl-ACP + H2O  (cytosol)

50. 14-methyl-trans-hexa-dec-2-enoyl-ACPNAD+ oxidoreductase (A-specific), EC 1.3.1.9
   14-methyl-trans-hexa-dec-2-enoyl-ACP + H+ + NADH → 14-methyl-hexa-decanoyl-ACP + NAD+  (cytosol)
   Genes: g.3735.peg.1032

51. 10-methyl-trans-undec-2-enoyl-ACPNAD+ oxidoreductase (A-specific), EC 1.3.1.9
   10-methyl-trans-undec-2-enoyl-ACP + H+ + NADH → 10-methyl-undecanoyl-ACP + NAD+  (cytosol)
   Genes: g.3735.peg.1032

52. 10-methyl-undecanoyl-ACPmalonyl-[acyl-carrier-protein] C-acyltransferase (decarboxylating), EC 2.3.1.41
   10-methyl-undecanoyl-ACP + H+ + Malonyl-[acyl-carrier protein] → 12-methyl-3-oxo-tridecanoyl-ACP + acyl carrier protein + CO2  (cytosol)
   Genes: g.3735.peg.1787 and (g.3735.peg.1640 or g.3735.peg.1674)

53. 12-methyl-3-oxo-tridecanoyl-ACPNADP+ oxidoreductase, EC 1.1.1.100
   12-methyl-3-oxo-tridecanoyl-ACP + H+ + NADPH ⇌ 12-methyl-3-hydroxy-tridecanoyl-ACP + NADP+  (cytosol)
   Genes: g.3735.peg.755 or g.3735.peg.1298 or g.3735.peg.745

54. 12-methyl-trans-tridec-2-enoyl-ACPNAD+ oxidoreductase (A-specific), EC 1.3.1.9
   12-methyl-trans-tridec-2-enoyl-ACP + H+ + NADH → 12-methyl-tridecanoyl-ACP + NAD+  (cytosol)
   Genes: g.3735.peg.1032

55. 12-methyl-tridecanoyl-ACPmalonyl-[acyl-carrier-protein] C-acyltransferase (decarboxylating), EC 2.3.1.41
   12-methyl-tridecanoyl-ACP + H+ + Malonyl-[acyl-carrier protein] → 14-methyl-3-oxo-pentadecanoyl-ACP + acyl carrier protein + CO2  (cytosol)
   Genes: (g.3735.peg.1640 or g.3735.peg.1674) and g.3735.peg.1787

56. 14-methyl-3-oxo-pentadecanoyl-ACPNADP+ oxidoreductase, EC 1.1.1.100
   14-methyl-3-oxo-pentadecanoyl-ACP + H+ + NADPH ⇌ 14-methyl-3-hydroxy-pentadecanoyl-ACP + NADP+  (cytosol)
   Genes: g.3735.peg.745 or g.3735.peg.1298 or g.3735.peg.755

57. 14-methyl-trans-pentadec-2-enoyl-ACPNAD+ oxidoreductase (A-specific), EC 1.3.1.9
   14-methyl-trans-pentadec-2-enoyl-ACP + H+ + NADH → 14-methyl-pentadecanoyl-ACP + NAD+  (cytosol)
   Genes: g.3735.peg.1032

58. 4-methyl-trans-pent-2-enoyl-ACPNAD+ oxidoreductase (A-specific), EC 1.3.1.9
   4-methyl-trans-pent-2-enoyl-ACP + H+ + NADH → 4-methyl-pentanoyl-ACP + NAD+  (cytosol)
   Genes: g.3735.peg.1032

59. 4-methyl-pentanoyl-ACPmalonyl-[acyl-carrier-protein] C-acyltransferase (decarboxylating), EC 2.3.1.41
   4-methyl-pentanoyl-ACP + H+ + Malonyl-[acyl-carrier protein] → 6-methyl-3-oxo-heptanoyl-ACP + acyl carrier protein + CO2  (cytosol)
   Genes: (g.3735.peg.1640 or g.3735.peg.1674) and g.3735.peg.1787

60. 6-methyl-3-oxo-heptanoyl-ACPNADP+ oxidoreductase, EC 1.1.1.100
   6-methyl-3-oxo-heptanoyl-ACP + H+ + NADPH ⇌ 6-methyl-3-hydroxy-heptanoyl-ACP + NADP+  (cytosol)
   Genes: g.3735.peg.745 or g.3735.peg.1298 or g.3735.peg.755

61. 6-methyl-trans-hept-2-enoyl-ACPNAD+ oxidoreductase (A-specific), EC 1.3.1.9
   6-methyl-trans-hept-2-enoyl-ACP + H+ + NADH → 6-methyl-heptanoyl-ACP + NAD+  (cytosol)
   Genes: g.3735.peg.1032

62. 6-methyl-heptanoyl-ACPmalonyl-[acyl-carrier-protein] C-acyltransferase (decarboxylating), EC 2.3.1.41
   6-methyl-heptanoyl-ACP + H+ + Malonyl-[acyl-carrier protein] → 8-methyl-3-oxo-nonanoyl-ACP + acyl carrier protein + CO2  (cytosol)
   Genes: (g.3735.peg.1640 or g.3735.peg.1674) and g.3735.peg.1787

63. 8-methyl-3-oxo-nonanoyl-ACPNADP+ oxidoreductase, EC 1.1.1.100
   8-methyl-3-oxo-nonanoyl-ACP + H+ + NADPH ⇌ 8-methyl-3-hydroxy-nonanoyl-ACP + NADP+  (cytosol)
   Genes: g.3735.peg.1298 or g.3735.peg.745 or g.3735.peg.755

64. 8-methyl-trans-non-2-enoyl-ACPNAD+ oxidoreductase (A-specific), EC 1.3.1.9
   8-methyl-trans-non-2-enoyl-ACP + H+ + NADH → 8-methyl-nonanoyl-ACP + NAD+  (cytosol)
   Genes: g.3735.peg.1032

65. 8-methyl-nonanoyl-ACPmalonyl-[acyl-carrier-protein] C-acyltransferase (decarboxylating), EC 2.3.1.41
   8-methyl-nonanoyl-ACP + H+ + Malonyl-[acyl-carrier protein] → 10-methyl-3-oxo-undecanoyl-ACP + acyl carrier protein + CO2  (cytosol)
   Genes: (g.3735.peg.1674 or g.3735.peg.1640) and g.3735.peg.1787

66. 10-methyl-3-oxo-undecanoyl-ACPNADP+ oxidoreductase, EC 1.1.1.100
   10-methyl-3-oxo-undecanoyl-ACP + H+ + NADPH ⇌ 10-methyl-3-hydroxy-undecanoyl-ACP + NADP+  (cytosol)
   Genes: g.3735.peg.1298 or g.3735.peg.745 or g.3735.peg.755